One subsystem of AUG25_reduced_model_CF_ZeLa_P4_Bio148 (LewisLabUCSD/iCHO3K), a genome-scale metabolic model of an organism or community that the file does not name: 75 reactions and 12 genes.

1. alpha-fucosidase, lysosomal
   h2o + keratan sulfate i => l-fucose + keratan sulfate i, degradation product 1  (lysosome)
   Genes: Fuca1

2. glycosylasparaginase, lysosomal
   h2o + keratan sulfate i, degradation product 1 => protein-linked asparagine residue (n-glycosylation site) + keratan sulfate i, degradation product 2  (lysosome)
   Genes: Aga

3. endo-beta-N-acetylglucosaminidase, lysosomal
   h2o + keratan sulfate i, degradation product 2 => n-acetyl-d-glucosamine + keratan sulfate i, degradation product 3  (lysosome)

4. sialidase, lysosomal
   h2o + keratan sulfate i, degradation product 3 => n-acetylneuraminate + keratan sulfate i, degradation product 4  (lysosome)
   Genes: Ctsa and Glb1 and Galns and Neu1

5. galactose-6-sulfate sulfatase, lysosomal
   h2o + keratan sulfate i, degradation product 4 => H+ + sulfate + keratan sulfate i, degradation product 5  (lysosome)
   Genes: Ctsa and Glb1 and Galns and Neu1

6. beta-galactosidase, lysosomal
   2 h2o + keratan sulfate i, degradation product 5 => 2 d-galactose + keratan sulfate i, degradation product 6  (lysosome)
   Genes: (Ctsa and Glb1 and Galns and Neu1) or (Ctsa and Glb1)

7. Beta-N-Acetylhexosaminidase A, Lysosomal
   3 h2o + keratan sulfate i, degradation product 6 => 2 n-acetyl-d-glucosamine + H+ + sulfate + keratan sulfate i, degradation product 8  (lysosome)
   Genes: Hexa or (Hexa and LOC100756663 and LOC100756951 and LOC100766960)

8. beta-galactosidase, lysosomal
   h2o + keratan sulfate i, degradation product 8 => d-galactose + keratan sulfate i, degradation product 9  (lysosome)
   Genes: (Ctsa and Glb1 and Galns and Neu1) or (Ctsa and Glb1)

9. Beta-N-Acetylhexosaminidase A, Lysosomal
   2 h2o + keratan sulfate i, degradation product 9 => n-acetyl-d-glucosamine + H+ + keratan sulfate i, degradation product 11 + sulfate  (lysosome)
   Genes: Hexa or (Hexa and LOC100756663 and LOC100756951 and LOC100766960)

10. beta-galactosidase, lysosomal
   h2o + keratan sulfate i, degradation product 11 => d-galactose + keratan sulfate i, degradation product 12  (lysosome)
   Genes: (Ctsa and Glb1 and Galns and Neu1) or (Ctsa and Glb1)

11. Beta-N-Acetylhexosaminidase A, Lysosomal
   2 h2o + keratan sulfate i, degradation product 12 => n-acetyl-d-glucosamine + H+ + sulfate + keratan sulfate i, degradation product 14  (lysosome)
   Genes: Hexa or (Hexa and LOC100756663 and LOC100756951 and LOC100766960)

12. beta-galactosidase, lysosomal
   h2o + keratan sulfate i, degradation product 14 => d-galactose + keratan sulfate i, degradation product 15  (lysosome)
   Genes: (Ctsa and Glb1 and Galns and Neu1) or (Ctsa and Glb1)

13. Beta-N-Acetylhexosaminidase A, Lysosomal
   2 h2o + keratan sulfate i, degradation product 15 => n-acetyl-d-glucosamine + H+ + sulfate + keratan sulfate i, degradation product 17  (lysosome)
   Genes: Hexa or (Hexa and LOC100756663 and LOC100756951 and LOC100766960)

14. beta-galactosidase, lysosomal
   h2o + keratan sulfate i, degradation product 17 => d-galactose + keratan sulfate i, degradation product 18  (lysosome)
   Genes: (Ctsa and Glb1 and Galns and Neu1) or (Ctsa and Glb1)

15. Beta-N-Acetylhexosaminidase A, Lysosomal
   2 h2o + keratan sulfate i, degradation product 18 => n-acetyl-d-glucosamine + H+ + sulfate + keratan sulfate i, degradation product 20  (lysosome)
   Genes: Hexa or (Hexa and LOC100756663 and LOC100756951 and LOC100766960)

16. beta-galactosidase, lysosomal
   h2o + keratan sulfate i, degradation product 20 => d-galactose + keratan sulfate i, degradation product 21  (lysosome)
   Genes: (Ctsa and Glb1 and Galns and Neu1) or (Ctsa and Glb1)

17. Beta-N-Acetylhexosaminidase A, Lysosomal
   2 h2o + keratan sulfate i, degradation product 21 => n-acetyl-d-glucosamine + H+ + sulfate + keratan sulfate i, degradation product 23  (lysosome)
   Genes: Hexa or (Hexa and LOC100756663 and LOC100756951 and LOC100766960)

18. beta-galactosidase, lysosomal
   h2o + keratan sulfate i, degradation product 23 => d-galactose + keratan sulfate i, degradation product 24  (lysosome)
   Genes: (Ctsa and Glb1 and Galns and Neu1) or (Ctsa and Glb1)

19. Beta-N-Acetylhexosaminidase A, Lysosomal
   2 h2o + keratan sulfate i, degradation product 24 => n-acetyl-d-glucosamine + H+ + sulfate + keratan sulfate i, degradation product 26  (lysosome)
   Genes: Hexa or (Hexa and LOC100756663 and LOC100756951 and LOC100766960)

20. beta-galactosidase, lysosomal
   h2o + keratan sulfate i, degradation product 26 => d-galactose + keratan sulfate i, degradation product 27  (lysosome)
   Genes: (Ctsa and Glb1 and Galns and Neu1) or (Ctsa and Glb1)

21. Beta-N-Acetylhexosaminidase A, Lysosomal
   2 h2o + keratan sulfate i, degradation product 27 => n-acetyl-d-glucosamine + H+ + sulfate + keratan sulfate i, degradation product 29  (lysosome)
   Genes: Hexa or (Hexa and LOC100756663 and LOC100756951 and LOC100766960)

22. beta-galactosidase, lysosomal
   h2o + keratan sulfate i, degradation product 29 => d-galactose + keratan sulfate i, degradation product 30  (lysosome)
   Genes: (Ctsa and Glb1 and Galns and Neu1) or (Ctsa and Glb1)

23. Beta-N-Acetylhexosaminidase A, Lysosomal
   2 h2o + keratan sulfate i, degradation product 30 => n-acetyl-d-glucosamine + H+ + sulfate + keratan sulfate i, degradation product 32  (lysosome)
   Genes: Hexa or (Hexa and LOC100756663 and LOC100756951 and LOC100766960)

24. beta-galactosidase, lysosomal
   h2o + keratan sulfate i, degradation product 32 => d-galactose + keratan sulfate i, degradation product 33  (lysosome)
   Genes: (Ctsa and Glb1 and Galns and Neu1) or (Ctsa and Glb1)

25. Beta-N-Acetylhexosaminidase A, Lysosomal
   2 h2o + keratan sulfate i, degradation product 33 => n-acetyl-d-glucosamine + H+ + sulfate + keratan sulfate i, degradation product 35  (lysosome)
   Genes: Hexa or (Hexa and LOC100756663 and LOC100756951 and LOC100766960)

26. beta-galactosidase, lysosomal
   h2o + keratan sulfate i, degradation product 35 => d-galactose + keratan sulfate i, degradation product 36  (lysosome)
   Genes: (Ctsa and Glb1 and Galns and Neu1) or (Ctsa and Glb1)

27. Beta-N-Acetylhexosaminidase A, Lysosomal
   2 h2o + keratan sulfate i, degradation product 36 => n-acetyl-d-glucosamine + H+ + sulfate + keratan sulfate i, degradation product 38  (lysosome)
   Genes: Hexa or (Hexa and LOC100756663 and LOC100756951 and LOC100766960)

28. beta-galactosidase, lysosomal
   h2o + keratan sulfate i, degradation product 38 => d-galactose + keratan sulfate i, degradation product 39  (lysosome)
   Genes: (Ctsa and Glb1 and Galns and Neu1) or (Ctsa and Glb1)

29. beta-N-acetylhexosaminidase, lysosomal
   h2o + keratan sulfate i, degradation product 39 => n-acetyl-d-glucosamine + keratan sulfate i, degradation product 40  (lysosome)
   Genes: (Hexa and (LOC100756663 or LOC100756951 or LOC100766960)) or Hexa or LOC100756663 or LOC100756951 or LOC100766960

30. beta-galactosidase, lysosomal
   h2o + keratan sulfate i, degradation product 40 => d-galactose + keratan sulfate i, degradation product 41  (lysosome)
   Genes: (Ctsa and Glb1 and Galns and Neu1) or (Ctsa and Glb1)

31. beta-N-acetylhexosaminidase, lysosomal
   h2o + keratan sulfate i, degradation product 41 => n-acetyl-d-glucosamine + (alpha-d-mannosyl)2-beta-d-mannosyl-n-acetylglucosamine  (lysosome)
   Genes: (Hexa and (LOC100756663 or LOC100756951 or LOC100766960)) or Hexa or LOC100756663 or LOC100756951 or LOC100766960

32. galactose-6-sulfate sulfatase, lysosomal
   h2o + keratan sulfate ii (core 2-linked), degradation product 1 <=> H+ + sulfate + keratan sulfate ii (core 2-linked), degradation product 2  (lysosome)
   Genes: Ctsa and Glb1 and Galns and Neu1

33. beta-galactosidase, lysosomal
   2 h2o + keratan sulfate ii (core 2-linked), degradation product 2 => 2 d-galactose + keratan sulfate ii (core 2-linked), degradation product 3  (lysosome)
   Genes: (Ctsa and Glb1 and Galns and Neu1) or (Ctsa and Glb1)

34. Beta-N-Acetylhexosaminidase A, Lysosomal
   2 h2o + keratan sulfate ii (core 2-linked), degradation product 3 => n-acetyl-d-glucosamine + H+ + sulfate + keratan sulfate ii (core 2-linked), degradation product 5  (lysosome)
   Genes: Hexa or (Hexa and LOC100756663 and LOC100756951 and LOC100766960)

35. beta-galactosidase, lysosomal
   h2o + keratan sulfate ii (core 2-linked), degradation product 5 => d-galactose + keratan sulfate ii (core 2-linked), degradation product 6  (lysosome)
   Genes: (Ctsa and Glb1 and Galns and Neu1) or (Ctsa and Glb1)

36. Beta-N-Acetylhexosaminidase A, Lysosomal
   2 h2o + keratan sulfate ii (core 2-linked), degradation product 6 => n-acetyl-d-glucosamine + H+ + sulfate + keratan sulfate ii (core 2-linked), degradation product 8  (lysosome)
   Genes: Hexa or (Hexa and LOC100756663 and LOC100756951 and LOC100766960)

37. beta-galactosidase, lysosomal
   h2o + keratan sulfate ii (core 2-linked), degradation product 8 => d-galactose + keratan sulfate ii (core 2-linked), degradation product 9  (lysosome)
   Genes: (Ctsa and Glb1 and Galns and Neu1) or (Ctsa and Glb1)

38. beta-N-acetylhexosaminidase, lysosomal
   h2o + keratan sulfate ii (core 2-linked), degradation product 9 => n-acetyl-d-glucosamine + f1alpha  (lysosome)
   Genes: (Hexa and (LOC100756663 or LOC100756951 or LOC100766960)) or Hexa or LOC100756663 or LOC100756951 or LOC100766960

39. beta-galactosidase, lysosomal
   h2o + f1alpha => d-galactose + core6 g  (lysosome)
   Genes: (Ctsa and Glb1 and Galns and Neu1) or (Ctsa and Glb1)

40. N-acetylglucosaminidase, lysosomal
   h2o + core6 g => n-acetyl-d-glucosamine + tn antigen g  (lysosome)

41. Alpha-N-Acetylgalactosaminidase
   H+ + tn antigen g + udp c9h11n2o12p2 => protein-linked serine residue (glycosaminoglycan attachment site) + udp-n-acetyl-d-galactosamine  (lysosome)
   Genes: Naga

42. N-acetylgalactosaminidase, alpha-
   H+ + tn antigen g + udp c9h11n2o12p2 => udp-n-acetyl-d-galactosamine + protein-linked serine or threonine residue (o-glycosylation site)  (lysosome)
   Genes: Naga

43. N-acetylglucosamine-6-sulfatase, lysosomal
   h2o + keratan sulfate ii (core 2-linked), degradation product 3 <=> H+ + sulfate + keratan sulfate ii (core 2-linked), degradation product 4  (lysosome)
   Genes: Gns

44. beta-N-acetylhexosaminidase, lysosomal
   h2o + keratan sulfate ii (core 2-linked), degradation product 4 => n-acetyl-d-glucosamine + keratan sulfate ii (core 2-linked), degradation product 5  (lysosome)
   Genes: (Hexa and (LOC100756663 or LOC100756951 or LOC100766960)) or Hexa or LOC100756663 or LOC100756951 or LOC100766960

45. N-acetylglucosamine-6-sulfatase, lysosomal
   h2o + keratan sulfate ii (core 2-linked), degradation product 6 <=> H+ + sulfate + keratan sulfate ii (core 2-linked), degradation product 7  (lysosome)
   Genes: Gns

46. beta-N-acetylhexosaminidase, lysosomal
   h2o + keratan sulfate ii (core 2-linked), degradation product 7 => n-acetyl-d-glucosamine + keratan sulfate ii (core 2-linked), degradation product 8  (lysosome)
   Genes: (Hexa and (LOC100756663 or LOC100756951 or LOC100766960)) or Hexa or LOC100756663 or LOC100756951 or LOC100766960

47. galactose-6-sulfate sulfatase, lysosomal
   h2o + keratan sulfate ii (core 4-linked), degradation product 1 <=> H+ + sulfate + keratan sulfate ii (core 4-linked), degradation product 2  (lysosome)
   Genes: Ctsa and Glb1 and Galns and Neu1

48. beta-galactosidase, lysosomal
   2 h2o + keratan sulfate ii (core 4-linked), degradation product 2 => 2 d-galactose + keratan sulfate ii (core 4-linked), degradation product 3  (lysosome)
   Genes: (Ctsa and Glb1 and Galns and Neu1) or (Ctsa and Glb1)

49. Beta-N-Acetylhexosaminidase A, Lysosomal
   3 h2o + keratan sulfate ii (core 4-linked), degradation product 3 => 2 n-acetyl-d-glucosamine + H+ + sulfate + keratan sulfate ii (core 2-linked), degradation product 5  (lysosome)
   Genes: Hexa or (Hexa and LOC100756663 and LOC100756951 and LOC100766960)

50. N-acetylglucosamine-6-sulfatase, lysosomal
   h2o + keratan sulfate ii (core 4-linked), degradation product 3 <=> H+ + sulfate + keratan sulfate ii (core 4-linked), degradation product 4  (lysosome)
   Genes: Gns

51. beta-N-acetylhexosaminidase, lysosomal
   2 h2o + keratan sulfate ii (core 4-linked), degradation product 4 => 2 n-acetyl-d-glucosamine + keratan sulfate ii (core 2-linked), degradation product 5  (lysosome)
   Genes: (Hexa and (LOC100756663 or LOC100756951 or LOC100766960)) or Hexa or LOC100756663 or LOC100756951 or LOC100766960

52. N-acetylglucosamine-6-sulfatase, lysosomal
   h2o + keratan sulfate i, degradation product 36 => H+ + sulfate + keratan sulfate i, degradation product 37  (lysosome)
   Genes: Gns

53. beta-N-acetylhexosaminidase, lysosomal
   h2o + keratan sulfate i, degradation product 37 => n-acetyl-d-glucosamine + keratan sulfate i, degradation product 38  (lysosome)
   Genes: (Hexa and (LOC100756663 or LOC100756951 or LOC100766960)) or Hexa or LOC100756663 or LOC100756951 or LOC100766960

54. N-acetylglucosamine-6-sulfatase, lysosomal
   h2o + keratan sulfate i, degradation product 33 => H+ + sulfate + keratan sulfate i, degradation product 34  (lysosome)
   Genes: Gns

55. beta-N-acetylhexosaminidase, lysosomal
   h2o + keratan sulfate i, degradation product 34 => n-acetyl-d-glucosamine + keratan sulfate i, degradation product 35  (lysosome)
   Genes: (Hexa and (LOC100756663 or LOC100756951 or LOC100766960)) or Hexa or LOC100756663 or LOC100756951 or LOC100766960

56. N-acetylglucosamine-6-sulfatase, lysosomal
   h2o + keratan sulfate i, degradation product 30 => H+ + sulfate + keratan sulfate i, degradation product 31  (lysosome)
   Genes: Gns

57. beta-N-acetylhexosaminidase, lysosomal
   h2o + keratan sulfate i, degradation product 31 => n-acetyl-d-glucosamine + keratan sulfate i, degradation product 32  (lysosome)
   Genes: (Hexa and (LOC100756663 or LOC100756951 or LOC100766960)) or Hexa or LOC100756663 or LOC100756951 or LOC100766960

58. N-acetylglucosamine-6-sulfatase, lysosomal
   h2o + keratan sulfate i, degradation product 27 => H+ + sulfate + keratan sulfate i, degradation product 28  (lysosome)
   Genes: Gns

59. beta-N-acetylhexosaminidase, lysosomal
   h2o + keratan sulfate i, degradation product 28 => n-acetyl-d-glucosamine + keratan sulfate i, degradation product 29  (lysosome)
   Genes: (Hexa and (LOC100756663 or LOC100756951 or LOC100766960)) or Hexa or LOC100756663 or LOC100756951 or LOC100766960

60. N-acetylglucosamine-6-sulfatase, lysosomal
   h2o + keratan sulfate i, degradation product 24 => H+ + sulfate + keratan sulfate i, degradation product 25  (lysosome)
   Genes: Gns

61. beta-N-acetylhexosaminidase, lysosomal
   h2o + keratan sulfate i, degradation product 25 => n-acetyl-d-glucosamine + keratan sulfate i, degradation product 26  (lysosome)
   Genes: (Hexa and (LOC100756663 or LOC100756951 or LOC100766960)) or Hexa or LOC100756663 or LOC100756951 or LOC100766960

62. N-acetylglucosamine-6-sulfatase, lysosomal
   h2o + keratan sulfate i, degradation product 21 => H+ + sulfate + keratan sulfate i, degradation product 22  (lysosome)
   Genes: Gns

63. beta-N-acetylhexosaminidase, lysosomal
   h2o + keratan sulfate i, degradation product 22 => n-acetyl-d-glucosamine + keratan sulfate i, degradation product 23  (lysosome)
   Genes: (Hexa and (LOC100756663 or LOC100756951 or LOC100766960)) or Hexa or LOC100756663 or LOC100756951 or LOC100766960

64. N-acetylglucosamine-6-sulfatase, lysosomal
   h2o + keratan sulfate i, degradation product 18 => H+ + sulfate + keratan sulfate i, degradation product 19  (lysosome)
   Genes: Gns

65. beta-N-acetylhexosaminidase, lysosomal
   h2o + keratan sulfate i, degradation product 19 => n-acetyl-d-glucosamine + keratan sulfate i, degradation product 20  (lysosome)
   Genes: (Hexa and (LOC100756663 or LOC100756951 or LOC100766960)) or Hexa or LOC100756663 or LOC100756951 or LOC100766960

66. N-acetylglucosamine-6-sulfatase, lysosomal
   h2o + keratan sulfate i, degradation product 15 => H+ + sulfate + keratan sulfate i, degradation product 16  (lysosome)
   Genes: Gns

67. beta-N-acetylhexosaminidase, lysosomal
   h2o + keratan sulfate i, degradation product 16 => n-acetyl-d-glucosamine + keratan sulfate i, degradation product 17  (lysosome)
   Genes: (Hexa and (LOC100756663 or LOC100756951 or LOC100766960)) or Hexa or LOC100756663 or LOC100756951 or LOC100766960

68. N-acetylglucosamine-6-sulfatase, lysosomal
   h2o + keratan sulfate i, degradation product 12 => H+ + sulfate + keratan sulfate i, degradation product 13  (lysosome)
   Genes: Gns

69. beta-N-acetylhexosaminidase, lysosomal
   h2o + keratan sulfate i, degradation product 13 => n-acetyl-d-glucosamine + keratan sulfate i, degradation product 14  (lysosome)
   Genes: (Hexa and (LOC100756663 or LOC100756951 or LOC100766960)) or Hexa or LOC100756663 or LOC100756951 or LOC100766960

70. N-acetylglucosamine-6-sulfatase, lysosomal
   h2o + keratan sulfate i, degradation product 9 => H+ + sulfate + keratan sulfate i, degradation product 10  (lysosome)
   Genes: Gns

71. beta-N-acetylhexosaminidase, lysosomal
   h2o + keratan sulfate i, degradation product 10 => n-acetyl-d-glucosamine + keratan sulfate i, degradation product 11  (lysosome)
   Genes: (Hexa and (LOC100756663 or LOC100756951 or LOC100766960)) or Hexa or LOC100756663 or LOC100756951 or LOC100766960

72. N-acetylglucosamine-6-sulfatase, lysosomal
   h2o + keratan sulfate i, degradation product 6 => H+ + sulfate + keratan sulfate i, degradation product 7  (lysosome)
   Genes: Gns

73. beta-N-acetylhexosaminidase, lysosomal
   2 h2o + keratan sulfate i, degradation product 7 => 2 n-acetyl-d-glucosamine + keratan sulfate i, degradation product 8  (lysosome)
   Genes: (Hexa and (LOC100756663 or LOC100756951 or LOC100766960)) or Hexa or LOC100756663 or LOC100756951 or LOC100766960

74. sialidase, lysosomal
   h2o + keratan sulfate ii (core 2-linked) => n-acetylneuraminate + keratan sulfate ii (core 2-linked), degradation product 1  (lysosome)
   Genes: Ctsa and Glb1 and Galns and Neu1

75. sialidase, lysosomal
   h2o + keratan sulfate ii (core 4-linked) => n-acetylneuraminate + keratan sulfate ii (core 4-linked), degradation product 1  (lysosome)
   Genes: Ctsa and Glb1 and Galns and Neu1

Genes: Naga, Hexa, LOC100756663, LOC100756951, LOC100766960, Fuca1, Ctsa, Glb1, Galns, Neu1, Aga, Gns

Subsystem: KERATAN SULFATE METABOLISM